AGORA2 Streptococcus anginosus 1 2 62CV: Purine catabolism
Organism: Streptococcus anginosus 1 2 62CV
8 reactions and 7 genes.

1. 5aizc decarboxylase, EC 4.1.1.21
   5-amino-1-(5-phospho-D-ribosyl)imidazole-4-carboxylate + H+ => 5-amino-1-(5-phospho-D-ribosyl)imidazole + CO2  (cytosol)
   Genes: 742820.3.peg.1732 and 742820.3.peg.1733
   MetaNetX MNXR81638

2. 5-Nucleotidase (IMP), EC 3.1.3.5, 3.1.3.99
   H2O + IMP => Inosine + phosphate  (cytosol)
   Genes: 742820.3.peg.434
   Rhea 27721; KEGG R01126; MetaNetX MNXR102030

3. Purine-Nucleoside Phosphorylase (Inosine), EC 2.4.2.1, 2.4.2.15
   Inosine + phosphate <=> Hypoxanthine + alpha-D-Ribose 1-phosphate  (cytosol)
   Genes: 742820.3.peg.1730 or (742820.3.peg.208 and 742820.3.peg.209)
   Rhea 27649; KEGG R01863; MetaNetX MNXR103347

4. Purine-Nucleoside Phosphorylase (Deoxyinosine), EC 2.4.2.1, 2.4.2.4
   Deoxyinosine + phosphate <=> 2-Deoxy-D-ribose 1-phosphate + Hypoxanthine  (cytosol)
   Genes: 742820.3.peg.1730 or (742820.3.peg.208 and 742820.3.peg.209)
   Rhea 27753; KEGG R02748; MetaNetX MNXR103348

5. Purine-Nucleoside Phosphorylase (Deoxyadenosine), EC 2.4.2.1
   2-deoxyadenosine + phosphate <=> 2-Deoxy-D-ribose 1-phosphate + Adenine  (cytosol)
   Genes: 742820.3.peg.1730 or (742820.3.peg.208 and 742820.3.peg.209)
   Rhea 27745; KEGG R02557; MetaNetX MNXR103344

6. Purine-Nucleoside Phosphorylase (Deoxyguanosine), EC 2.4.2.1, 2.4.2.4
   Deoxyguanosine + phosphate <=> 2-Deoxy-D-ribose 1-phosphate + Guanine  (cytosol)
   Genes: 742820.3.peg.1730 or (742820.3.peg.208 and 742820.3.peg.209)
   Rhea 27741; KEGG R01969; MetaNetX MNXR103346

7. Purine-Nucleoside Phosphorylase (Guanosine), EC 2.4.2.1, 2.4.2.15
   Guanosine + phosphate <=> Guanine + alpha-D-Ribose 1-phosphate  (cytosol)
   Genes: 742820.3.peg.1730 or (742820.3.peg.208 and 742820.3.peg.209)
   Rhea 13236; KEGG R02147; MetaNetX MNXR103345

8. xanthine phosphoribosyltransferase, EC 2.4.2.22, 2.4.2.8
   5-Phospho-alpha-D-ribose 1-diphosphate + Xanthine => Diphosphate + Xanthosine 5-phosphate  (cytosol)
   Genes: 742820.3.504.peg
   KEGG R02142; MetaNetX MNXR105243